# Cardiolipin synthase (CMP-forming) (CRD1, UniProt Q07560) (part 45 of 75)

Organism: Saccharomyces cerevisiae S288C

## Reactions catalysed
PG(15:1(9Z)/20:1(11Z)) + CDP-DG(15:1(9Z)/20:1(11Z)) => Cytidine monophosphate + Hydrogen Ion + CL(15:1(9Z)/20:1(11Z)/15:1(9Z)/20:1(11Z))
PG(15:1(9Z)/20:1(11Z)) + CDP-DG(15:1(9Z)/20:1(13Z)) => Cytidine monophosphate + Hydrogen Ion + CL(15:1(9Z)/20:1(11Z)/15:1(9Z)/20:1(13Z))
PG(15:1(9Z)/20:1(13Z)) + CDP-DG(15:1(11Z)/20:1(11Z)) => Cytidine monophosphate + Hydrogen Ion + CL(15:1(9Z)/20:1(13Z)/15:1(11Z)/20:1(11Z))
PG(15:1(9Z)/20:1(13Z)) + CDP-DG(15:1(11Z)/20:1(13Z)) => Cytidine monophosphate + Hydrogen Ion + CL(15:1(9Z)/20:1(13Z)/15:1(11Z)/20:1(13Z))
PG(15:1(9Z)/20:1(13Z)) + CDP-DG(15:1(9Z)/20:1(11Z)) => Cytidine monophosphate + Hydrogen Ion + CL(15:1(9Z)/20:1(13Z)/15:1(9Z)/20:1(11Z))
PG(15:1(9Z)/20:1(13Z)) + CDP-DG(15:1(9Z)/20:1(13Z)) => Cytidine monophosphate + Hydrogen Ion + CL(15:1(9Z)/20:1(13Z)/15:1(9Z)/20:1(13Z))
PG(16:0/16:0) + CDP-DG(16:0/16:1(11Z)) => Cytidine monophosphate + Hydrogen Ion + CL(16:0/16:0/16:0/16:1(11Z))
PG(16:0/16:0) + CDP-DG(16:0/16:1(9Z)) => Cytidine monophosphate + Hydrogen Ion + CL(16:0/16:0/16:0/16:1(9Z))
PG(16:0/16:0) + CDP-DG(16:0/18:0) => Cytidine monophosphate + Hydrogen Ion + CL(16:0/16:0/16:0/18:0)
PG(16:0/16:0) + CDP-DG(16:0/18:1(11Z)) => Cytidine monophosphate + Hydrogen Ion + CL(16:0/16:0/16:0/18:1(11Z))
PG(16:0/16:0) + CDP-DG(16:0/18:1(9Z)) => Cytidine monophosphate + Hydrogen Ion + CL(16:0/16:0/16:0/18:1(9Z))
PG(16:0/16:0) + CDP-DG(16:0/20:0) => Cytidine monophosphate + Hydrogen Ion + CL(16:0/16:0/16:0/20:0)
PG(16:0/16:0) + CDP-DG(16:0/20:1(11Z)) => Cytidine monophosphate + Hydrogen Ion + CL(16:0/16:0/16:0/20:1(11Z))
PG(16:0/16:0) + CDP-DG(16:0/20:1(13Z)) => Cytidine monophosphate + Hydrogen Ion + CL(16:0/16:0/16:0/20:1(13Z))
PG(16:0/16:0) + CDP-DG(16:0/22:0) => Cytidine monophosphate + Hydrogen Ion + CL(16:0/16:0/16:0/22:0)
PG(16:0/16:0) + CDP-DG(16:0/16:0) => Cytidine monophosphate + Hydrogen Ion + CL(16:0/16:0/16:0/22:1(11Z))
PG(16:0/16:0) + CDP-DG(16:0/22:1(9Z)) => Cytidine monophosphate + Hydrogen Ion + CL(16:0/16:0/16:0/22:1(9Z))
PG(16:0/16:0) + CDP-DG(16:0/24:0) => Cytidine monophosphate + Hydrogen Ion + CL(16:0/16:0/16:0/24:0)
PG(16:0/16:0) + CDP-DG(16:0/24:1(11Z)) => Cytidine monophosphate + Hydrogen Ion + CL(16:0/16:0/16:0/24:1(11Z))
PG(16:0/16:0) + CDP-DG(16:0/24:1(9Z)) => Cytidine monophosphate + Hydrogen Ion + CL(16:0/16:0/16:0/24:1(9Z))
PG(16:0/16:0) + CDP-DG(16:1(11Z)/18:0) => Cytidine monophosphate + Hydrogen Ion + CL(16:0/16:0/16:1(11Z)/18:0)
PG(16:0/16:0) + CDP-DG(16:1(11Z)/18:1(11Z)) => Cytidine monophosphate + Hydrogen Ion + CL(16:0/16:0/16:1(11Z)/18:1(11Z))
PG(16:0/16:0) + CDP-DG(16:1(11Z)/18:1(9Z)) => Cytidine monophosphate + Hydrogen Ion + CL(16:0/16:0/16:1(11Z)/18:1(9Z))
PG(16:0/16:0) + CDP-DG(16:1(11Z)/20:0) => Cytidine monophosphate + Hydrogen Ion + CL(16:0/16:0/16:1(11Z)/20:0)
PG(16:0/16:0) + CDP-DG(16:1(11Z)/20:1(11Z)) => Cytidine monophosphate + Hydrogen Ion + CL(16:0/16:0/16:1(11Z)/20:1(11Z))
PG(16:0/16:0) + CDP-DG(16:1(11Z)/20:1(13Z)) => Cytidine monophosphate + Hydrogen Ion + CL(16:0/16:0/16:1(11Z)/20:1(13Z))
PG(16:0/16:0) + CDP-DG(16:1(11Z)/22:0) => Cytidine monophosphate + Hydrogen Ion + CL(16:0/16:0/16:1(11Z)/22:0)
PG(16:0/16:0) + CDP-DG(16:0/16:0) => Cytidine monophosphate + Hydrogen Ion + CL(16:0/16:0/16:1(11Z)/22:1(11Z))
PG(16:0/16:0) + CDP-DG(16:1(11Z)/22:1(9Z)) => Cytidine monophosphate + Hydrogen Ion + CL(16:0/16:0/16:1(11Z)/22:1(9Z))
PG(16:0/16:0) + CDP-DG(16:1(11Z)/24:0) => Cytidine monophosphate + Hydrogen Ion + CL(16:0/16:0/16:1(11Z)/24:0)
PG(16:0/16:0) + CDP-DG(16:1(11Z)/24:1(11Z)) => Cytidine monophosphate + Hydrogen Ion + CL(16:0/16:0/16:1(11Z)/24:1(11Z))
PG(16:0/16:0) + CDP-DG(16:1(11Z)/24:1(9Z)) => Cytidine monophosphate + Hydrogen Ion + CL(16:0/16:0/16:1(11Z)/24:1(9Z))
PG(16:0/16:0) + CDP-DG(16:1(9Z)/18:0) => Cytidine monophosphate + Hydrogen Ion + CL(16:0/16:0/16:1(9Z)/18:0)
PG(16:0/16:0) + CDP-DG(16:1(9Z)/18:1(11Z)) => Cytidine monophosphate + Hydrogen Ion + CL(16:0/16:0/16:1(9Z)/18:1(11Z))
PG(16:0/16:0) + CDP-DG(16:1(9Z)/18:1(9Z)) => Cytidine monophosphate + Hydrogen Ion + CL(16:0/16:0/16:1(9Z)/18:1(9Z))
PG(16:0/16:0) + CDP-DG(16:1(9Z)/20:0) => Cytidine monophosphate + Hydrogen Ion + CL(16:0/16:0/16:1(9Z)/20:0)
PG(16:0/16:0) + CDP-DG(16:1(9Z)/20:1(11Z)) => Cytidine monophosphate + Hydrogen Ion + CL(16:0/16:0/16:1(9Z)/20:1(11Z))
PG(16:0/16:0) + CDP-DG(16:1(9Z)/20:1(13Z)) => Cytidine monophosphate + Hydrogen Ion + CL(16:0/16:0/16:1(9Z)/20:1(13Z))
PG(16:0/16:0) + CDP-DG(16:1(9Z)/22:0) => Cytidine monophosphate + Hydrogen Ion + CL(16:0/16:0/16:1(9Z)/22:0)
PG(16:0/16:0) + CDP-DG(16:0/16:0) => Cytidine monophosphate + Hydrogen Ion + CL(16:0/16:0/16:1(9Z)/22:1(11Z))
PG(16:0/16:0) + CDP-DG(16:1(9Z)/22:1(9Z)) => Cytidine monophosphate + Hydrogen Ion + CL(16:0/16:0/16:1(9Z)/22:1(9Z))
PG(16:0/16:0) + CDP-DG(16:1(9Z)/24:0) => Cytidine monophosphate + Hydrogen Ion + CL(16:0/16:0/16:1(9Z)/24:0)
PG(16:0/16:0) + CDP-DG(16:1(9Z)/24:1(11Z)) => Cytidine monophosphate + Hydrogen Ion + CL(16:0/16:0/16:1(9Z)/24:1(11Z))
PG(16:0/16:0) + CDP-DG(16:1(9Z)/24:1(9Z)) => Cytidine monophosphate + Hydrogen Ion + CL(16:0/16:0/16:1(9Z)/24:1(9Z))
PG(16:0/16:0) + CDP-DG(18:0/18:1(11Z)) => Cytidine monophosphate + Hydrogen Ion + CL(16:0/16:0/18:0/18:1(11Z))
PG(16:0/16:0) + CDP-DG(18:0/18:1(9Z)) => Cytidine monophosphate + Hydrogen Ion + CL(16:0/16:0/18:0/18:1(9Z))
PG(16:0/16:0) + CDP-DG(18:0/20:0) => Cytidine monophosphate + Hydrogen Ion + CL(16:0/16:0/18:0/20:0)
PG(16:0/16:0) + CDP-DG(18:0/20:1(11Z)) => Cytidine monophosphate + Hydrogen Ion + CL(16:0/16:0/18:0/20:1(11Z))
PG(16:0/16:0) + CDP-DG(18:0/20:1(13Z)) => Cytidine monophosphate + Hydrogen Ion + CL(16:0/16:0/18:0/20:1(13Z))
PG(16:0/16:0) + CDP-DG(18:0/22:0) => Cytidine monophosphate + Hydrogen Ion + CL(16:0/16:0/18:0/22:0)
PG(16:0/16:0) + CDP-DG(16:0/16:0) => Cytidine monophosphate + Hydrogen Ion + CL(16:0/16:0/18:0/22:1(11Z))
PG(16:0/16:0) + CDP-DG(18:0/22:1(9Z)) => Cytidine monophosphate + Hydrogen Ion + CL(16:0/16:0/18:0/22:1(9Z))
PG(16:0/16:0) + CDP-DG(18:1(11Z)/20:0) => Cytidine monophosphate + Hydrogen Ion + CL(16:0/16:0/18:1(11Z)/20:0)
PG(16:0/16:0) + CDP-DG(18:1(11Z)/20:1(11Z)) => Cytidine monophosphate + Hydrogen Ion + CL(16:0/16:0/18:1(11Z)/20:1(11Z))
PG(16:0/16:0) + CDP-DG(18:1(11Z)/20:1(13Z)) => Cytidine monophosphate + Hydrogen Ion + CL(16:0/16:0/18:1(11Z)/20:1(13Z))
PG(16:0/16:0) + CDP-DG(18:1(11Z)/22:0) => Cytidine monophosphate + Hydrogen Ion + CL(16:0/16:0/18:1(11Z)/22:0)
PG(16:0/16:0) + CDP-DG(16:0/16:0) => Cytidine monophosphate + Hydrogen Ion + CL(16:0/16:0/18:1(11Z)/22:1(11Z))
PG(16:0/16:0) + CDP-DG(18:1(11Z)/22:1(9Z)) => Cytidine monophosphate + Hydrogen Ion + CL(16:0/16:0/18:1(11Z)/22:1(9Z))
PG(16:0/16:0) + CDP-DG(18:1(9Z)/20:0) => Cytidine monophosphate + Hydrogen Ion + CL(16:0/16:0/18:1(9Z)/20:0)
PG(16:0/16:0) + CDP-DG(18:1(9Z)/20:1(11Z)) => Cytidine monophosphate + Hydrogen Ion + CL(16:0/16:0/18:1(9Z)/20:1(11Z))
PG(16:0/16:0) + CDP-DG(18:1(9Z)/20:1(13Z)) => Cytidine monophosphate + Hydrogen Ion + CL(16:0/16:0/18:1(9Z)/20:1(13Z))
PG(16:0/16:0) + CDP-DG(18:1(9Z)/22:0) => Cytidine monophosphate + Hydrogen Ion + CL(16:0/16:0/18:1(9Z)/22:0)
PG(16:0/16:0) + CDP-DG(16:0/16:0) => Cytidine monophosphate + Hydrogen Ion + CL(16:0/16:0/18:1(9Z)/22:1(11Z))
PG(16:0/16:0) + CDP-DG(18:1(9Z)/22:1(9Z)) => Cytidine monophosphate + Hydrogen Ion + CL(16:0/16:0/18:1(9Z)/22:1(9Z))
PG(16:0/16:0) + CDP-DG(20:0/20:1(11Z)) => Cytidine monophosphate + Hydrogen Ion + CL(16:0/16:0/20:0/20:1(11Z))
PG(16:0/16:0) + CDP-DG(20:0/20:1(13Z)) => Cytidine monophosphate + Hydrogen Ion + CL(16:0/16:0/20:0/20:1(13Z))
PG(16:0/16:1(11Z)) + CDP-DG(16:0/16:1(11Z)) => Cytidine monophosphate + Hydrogen Ion + CL(16:0/16:1(11Z)/16:0/16:1(11Z))
PG(16:0/16:1(11Z)) + CDP-DG(16:0/16:1(9Z)) => Cytidine monophosphate + Hydrogen Ion + CL(16:0/16:1(11Z)/16:0/16:1(9Z))
PG(16:0/16:1(11Z)) + CDP-DG(16:1(11Z)/16:1(11Z)) => Cytidine monophosphate + Hydrogen Ion + CL(16:0/16:1(11Z)/16:1(11Z)/16:1(11Z))
PG(16:0/16:1(11Z)) + CDP-DG(16:1(11Z)/16:1(9Z)) => Cytidine monophosphate + Hydrogen Ion + CL(16:0/16:1(11Z)/16:1(11Z)/16:1(9Z))
PG(16:0/16:1(11Z)) + CDP-DG(16:1(11Z)/18:0) => Cytidine monophosphate + Hydrogen Ion + CL(16:0/16:1(11Z)/16:1(11Z)/18:0)
PG(16:0/16:1(11Z)) + CDP-DG(16:1(11Z)/18:1(11Z)) => Cytidine monophosphate + Hydrogen Ion + CL(16:0/16:1(11Z)/16:1(11Z)/18:1(11Z))
PG(16:0/16:1(11Z)) + CDP-DG(16:1(11Z)/18:1(9Z)) => Cytidine monophosphate + Hydrogen Ion + CL(16:0/16:1(11Z)/16:1(11Z)/18:1(9Z))
PG(16:0/16:1(11Z)) + CDP-DG(16:1(11Z)/20:0) => Cytidine monophosphate + Hydrogen Ion + CL(16:0/16:1(11Z)/16:1(11Z)/20:0)
PG(16:0/16:1(11Z)) + CDP-DG(16:1(11Z)/20:1(11Z)) => Cytidine monophosphate + Hydrogen Ion + CL(16:0/16:1(11Z)/16:1(11Z)/20:1(11Z))
PG(16:0/16:1(11Z)) + CDP-DG(16:1(11Z)/20:1(13Z)) => Cytidine monophosphate + Hydrogen Ion + CL(16:0/16:1(11Z)/16:1(11Z)/20:1(13Z))
PG(16:0/16:1(11Z)) + CDP-DG(16:1(11Z)/22:0) => Cytidine monophosphate + Hydrogen Ion + CL(16:0/16:1(11Z)/16:1(11Z)/22:0)
PG(16:0/16:1(11Z)) + CDP-DG(16:0/16:0) => Cytidine monophosphate + Hydrogen Ion + CL(16:0/16:1(11Z)/16:1(11Z)/22:1(11Z))
PG(16:0/16:1(11Z)) + CDP-DG(16:1(11Z)/22:1(9Z)) => Cytidine monophosphate + Hydrogen Ion + CL(16:0/16:1(11Z)/16:1(11Z)/22:1(9Z))
PG(16:0/16:1(11Z)) + CDP-DG(16:1(11Z)/24:0) => Cytidine monophosphate + Hydrogen Ion + CL(16:0/16:1(11Z)/16:1(11Z)/24:0)
PG(16:0/16:1(11Z)) + CDP-DG(16:1(11Z)/24:1(11Z)) => Cytidine monophosphate + Hydrogen Ion + CL(16:0/16:1(11Z)/16:1(11Z)/24:1(11Z))
PG(16:0/16:1(11Z)) + CDP-DG(16:1(11Z)/24:1(9Z)) => Cytidine monophosphate + Hydrogen Ion + CL(16:0/16:1(11Z)/16:1(11Z)/24:1(9Z))
PG(16:0/16:1(11Z)) + CDP-DG(16:1(9Z)/16:1(11Z)) => Cytidine monophosphate + Hydrogen Ion + CL(16:0/16:1(11Z)/16:1(9Z)/16:1(11Z))
PG(16:0/16:1(11Z)) + CDP-DG(16:1(9Z)/16:1(9Z)) => Cytidine monophosphate + Hydrogen Ion + CL(16:0/16:1(11Z)/16:1(9Z)/16:1(9Z))
PG(16:0/16:1(11Z)) + CDP-DG(16:1(9Z)/18:0) => Cytidine monophosphate + Hydrogen Ion + CL(16:0/16:1(11Z)/16:1(9Z)/18:0)
PG(16:0/16:1(11Z)) + CDP-DG(16:1(9Z)/18:1(11Z)) => Cytidine monophosphate + Hydrogen Ion + CL(16:0/16:1(11Z)/16:1(9Z)/18:1(11Z))
PG(16:0/16:1(11Z)) + CDP-DG(16:1(9Z)/18:1(9Z)) => Cytidine monophosphate + Hydrogen Ion + CL(16:0/16:1(11Z)/16:1(9Z)/18:1(9Z))
PG(16:0/16:1(11Z)) + CDP-DG(16:1(9Z)/20:0) => Cytidine monophosphate + Hydrogen Ion + CL(16:0/16:1(11Z)/16:1(9Z)/20:0)
PG(16:0/16:1(11Z)) + CDP-DG(16:1(9Z)/20:1(11Z)) => Cytidine monophosphate + Hydrogen Ion + CL(16:0/16:1(11Z)/16:1(9Z)/20:1(11Z))
PG(16:0/16:1(11Z)) + CDP-DG(16:1(9Z)/20:1(13Z)) => Cytidine monophosphate + Hydrogen Ion + CL(16:0/16:1(11Z)/16:1(9Z)/20:1(13Z))
PG(16:0/16:1(11Z)) + CDP-DG(16:1(9Z)/22:0) => Cytidine monophosphate + Hydrogen Ion + CL(16:0/16:1(11Z)/16:1(9Z)/22:0)
PG(16:0/16:1(11Z)) + CDP-DG(16:0/16:0) => Cytidine monophosphate + Hydrogen Ion + CL(16:0/16:1(11Z)/16:1(9Z)/22:1(11Z))
PG(16:0/16:1(11Z)) + CDP-DG(16:1(9Z)/22:1(9Z)) => Cytidine monophosphate + Hydrogen Ion + CL(16:0/16:1(11Z)/16:1(9Z)/22:1(9Z))
PG(16:0/16:1(11Z)) + CDP-DG(16:1(9Z)/24:0) => Cytidine monophosphate + Hydrogen Ion + CL(16:0/16:1(11Z)/16:1(9Z)/24:0)
PG(16:0/16:1(11Z)) + CDP-DG(16:1(9Z)/24:1(11Z)) => Cytidine monophosphate + Hydrogen Ion + CL(16:0/16:1(11Z)/16:1(9Z)/24:1(11Z))
PG(16:0/16:1(11Z)) + CDP-DG(16:1(9Z)/24:1(9Z)) => Cytidine monophosphate + Hydrogen Ion + CL(16:0/16:1(11Z)/16:1(9Z)/24:1(9Z))
PG(16:0/16:1(11Z)) + CDP-DG(18:0/18:0) => Cytidine monophosphate + Hydrogen Ion + CL(16:0/16:1(11Z)/18:0/18:0)
PG(16:0/16:1(11Z)) + CDP-DG(18:0/18:1(11Z)) => Cytidine monophosphate + Hydrogen Ion + CL(16:0/16:1(11Z)/18:0/18:1(11Z))
PG(16:0/16:1(11Z)) + CDP-DG(18:0/18:1(9Z)) => Cytidine monophosphate + Hydrogen Ion + CL(16:0/16:1(11Z)/18:0/18:1(9Z))
PG(16:0/16:1(11Z)) + CDP-DG(18:0/20:0) => Cytidine monophosphate + Hydrogen Ion + CL(16:0/16:1(11Z)/18:0/20:0)
PG(16:0/16:1(11Z)) + CDP-DG(18:0/20:1(11Z)) => Cytidine monophosphate + Hydrogen Ion + CL(16:0/16:1(11Z)/18:0/20:1(11Z))
PG(16:0/16:1(11Z)) + CDP-DG(18:0/20:1(13Z)) => Cytidine monophosphate + Hydrogen Ion + CL(16:0/16:1(11Z)/18:0/20:1(13Z))
PG(16:0/16:1(11Z)) + CDP-DG(18:0/22:0) => Cytidine monophosphate + Hydrogen Ion + CL(16:0/16:1(11Z)/18:0/22:0)
PG(16:0/16:1(11Z)) + CDP-DG(16:0/16:0) => Cytidine monophosphate + Hydrogen Ion + CL(16:0/16:1(11Z)/18:0/22:1(11Z))
PG(16:0/16:1(11Z)) + CDP-DG(18:0/22:1(9Z)) => Cytidine monophosphate + Hydrogen Ion + CL(16:0/16:1(11Z)/18:0/22:1(9Z))
PG(16:0/16:1(11Z)) + CDP-DG(18:1(11Z)/18:1(11Z)) => Cytidine monophosphate + Hydrogen Ion + CL(16:0/16:1(11Z)/18:1(11Z)/18:1(11Z))
PG(16:0/16:1(11Z)) + CDP-DG(18:1(11Z)/18:1(9Z)) => Cytidine monophosphate + Hydrogen Ion + CL(16:0/16:1(11Z)/18:1(11Z)/18:1(9Z))
PG(16:0/16:1(11Z)) + CDP-DG(18:1(11Z)/20:0) => Cytidine monophosphate + Hydrogen Ion + CL(16:0/16:1(11Z)/18:1(11Z)/20:0)
PG(16:0/16:1(11Z)) + CDP-DG(18:1(11Z)/20:1(11Z)) => Cytidine monophosphate + Hydrogen Ion + CL(16:0/16:1(11Z)/18:1(11Z)/20:1(11Z))
PG(16:0/16:1(11Z)) + CDP-DG(18:1(11Z)/20:1(13Z)) => Cytidine monophosphate + Hydrogen Ion + CL(16:0/16:1(11Z)/18:1(11Z)/20:1(13Z))
PG(16:0/16:1(11Z)) + CDP-DG(18:1(11Z)/22:0) => Cytidine monophosphate + Hydrogen Ion + CL(16:0/16:1(11Z)/18:1(11Z)/22:0)
PG(16:0/16:1(11Z)) + CDP-DG(16:0/16:0) => Cytidine monophosphate + Hydrogen Ion + CL(16:0/16:1(11Z)/18:1(11Z)/22:1(11Z))
PG(16:0/16:1(11Z)) + CDP-DG(18:1(11Z)/22:1(9Z)) => Cytidine monophosphate + Hydrogen Ion + CL(16:0/16:1(11Z)/18:1(11Z)/22:1(9Z))
PG(16:0/16:1(11Z)) + CDP-DG(18:1(9Z)/18:1(11Z)) => Cytidine monophosphate + Hydrogen Ion + CL(16:0/16:1(11Z)/18:1(9Z)/18:1(11Z))
PG(16:0/16:1(11Z)) + CDP-DG(18:1(9Z)/18:1(9Z)) => Cytidine monophosphate + Hydrogen Ion + CL(16:0/16:1(11Z)/18:1(9Z)/18:1(9Z))
PG(16:0/16:1(11Z)) + CDP-DG(18:1(9Z)/20:0) => Cytidine monophosphate + Hydrogen Ion + CL(16:0/16:1(11Z)/18:1(9Z)/20:0)
PG(16:0/16:1(11Z)) + CDP-DG(18:1(9Z)/20:1(11Z)) => Cytidine monophosphate + Hydrogen Ion + CL(16:0/16:1(11Z)/18:1(9Z)/20:1(11Z))
PG(16:0/16:1(11Z)) + CDP-DG(18:1(9Z)/20:1(13Z)) => Cytidine monophosphate + Hydrogen Ion + CL(16:0/16:1(11Z)/18:1(9Z)/20:1(13Z))
PG(16:0/16:1(11Z)) + CDP-DG(18:1(9Z)/22:0) => Cytidine monophosphate + Hydrogen Ion + CL(16:0/16:1(11Z)/18:1(9Z)/22:0)
PG(16:0/16:1(11Z)) + CDP-DG(16:0/16:0) => Cytidine monophosphate + Hydrogen Ion + CL(16:0/16:1(11Z)/18:1(9Z)/22:1(11Z))
PG(16:0/16:1(11Z)) + CDP-DG(18:1(9Z)/22:1(9Z)) => Cytidine monophosphate + Hydrogen Ion + CL(16:0/16:1(11Z)/18:1(9Z)/22:1(9Z))
PG(16:0/16:1(11Z)) + CDP-DG(20:0/20:0) => Cytidine monophosphate + Hydrogen Ion + CL(16:0/16:1(11Z)/20:0/20:0)
PG(16:0/16:1(11Z)) + CDP-DG(20:0/20:1(11Z)) => Cytidine monophosphate + Hydrogen Ion + CL(16:0/16:1(11Z)/20:0/20:1(11Z))
PG(16:0/16:1(11Z)) + CDP-DG(20:0/20:1(13Z)) => Cytidine monophosphate + Hydrogen Ion + CL(16:0/16:1(11Z)/20:0/20:1(13Z))
PG(16:0/16:1(11Z)) + CDP-DG(20:1(11Z)/20:1(11Z)) => Cytidine monophosphate + Hydrogen Ion + CL(16:0/16:1(11Z)/20:1(11Z)/20:1(11Z))
PG(16:0/16:1(11Z)) + CDP-DG(20:1(11Z)/20:1(13Z)) => Cytidine monophosphate + Hydrogen Ion + CL(16:0/16:1(11Z)/20:1(11Z)/20:1(13Z))
PG(16:0/16:1(11Z)) + CDP-DG(20:1(13Z)/20:1(11Z)) => Cytidine monophosphate + Hydrogen Ion + CL(16:0/16:1(11Z)/20:1(13Z)/20:1(11Z))
PG(16:0/16:1(11Z)) + CDP-DG(20:1(13Z)/20:1(13Z)) => Cytidine monophosphate + Hydrogen Ion + CL(16:0/16:1(11Z)/20:1(13Z)/20:1(13Z))
PG(16:0/16:1(9Z)) + CDP-DG(16:0/16:1(11Z)) => Cytidine monophosphate + Hydrogen Ion + CL(16:0/16:1(9Z)/16:0/16:1(11Z))
PG(16:0/16:1(9Z)) + CDP-DG(16:0/16:1(9Z)) => Cytidine monophosphate + Hydrogen Ion + CL(16:0/16:1(9Z)/16:0/16:1(9Z))
PG(16:0/16:1(9Z)) + CDP-DG(16:1(11Z)/16:1(11Z)) => Cytidine monophosphate + Hydrogen Ion + CL(16:0/16:1(9Z)/16:1(11Z)/16:1(11Z))
PG(16:0/16:1(9Z)) + CDP-DG(16:1(11Z)/16:1(9Z)) => Cytidine monophosphate + Hydrogen Ion + CL(16:0/16:1(9Z)/16:1(11Z)/16:1(9Z))
PG(16:0/16:1(9Z)) + CDP-DG(16:1(11Z)/18:0) => Cytidine monophosphate + Hydrogen Ion + CL(16:0/16:1(9Z)/16:1(11Z)/18:0)
PG(16:0/16:1(9Z)) + CDP-DG(16:1(11Z)/18:1(11Z)) => Cytidine monophosphate + Hydrogen Ion + CL(16:0/16:1(9Z)/16:1(11Z)/18:1(11Z))
PG(16:0/16:1(9Z)) + CDP-DG(16:1(11Z)/18:1(9Z)) => Cytidine monophosphate + Hydrogen Ion + CL(16:0/16:1(9Z)/16:1(11Z)/18:1(9Z))
PG(16:0/16:1(9Z)) + CDP-DG(16:1(11Z)/20:0) => Cytidine monophosphate + Hydrogen Ion + CL(16:0/16:1(9Z)/16:1(11Z)/20:0)
PG(16:0/16:1(9Z)) + CDP-DG(16:1(11Z)/20:1(11Z)) => Cytidine monophosphate + Hydrogen Ion + CL(16:0/16:1(9Z)/16:1(11Z)/20:1(11Z))
PG(16:0/16:1(9Z)) + CDP-DG(16:1(11Z)/20:1(13Z)) => Cytidine monophosphate + Hydrogen Ion + CL(16:0/16:1(9Z)/16:1(11Z)/20:1(13Z))
PG(16:0/16:1(9Z)) + CDP-DG(16:1(11Z)/22:0) => Cytidine monophosphate + Hydrogen Ion + CL(16:0/16:1(9Z)/16:1(11Z)/22:0)
PG(16:0/16:1(9Z)) + CDP-DG(16:0/16:0) => Cytidine monophosphate + Hydrogen Ion + CL(16:0/16:1(9Z)/16:1(11Z)/22:1(11Z))
PG(16:0/16:1(9Z)) + CDP-DG(16:1(11Z)/22:1(9Z)) => Cytidine monophosphate + Hydrogen Ion + CL(16:0/16:1(9Z)/16:1(11Z)/22:1(9Z))
PG(16:0/16:1(9Z)) + CDP-DG(16:1(11Z)/24:0) => Cytidine monophosphate + Hydrogen Ion + CL(16:0/16:1(9Z)/16:1(11Z)/24:0)
PG(16:0/16:1(9Z)) + CDP-DG(16:1(11Z)/24:1(11Z)) => Cytidine monophosphate + Hydrogen Ion + CL(16:0/16:1(9Z)/16:1(11Z)/24:1(11Z))
PG(16:0/16:1(9Z)) + CDP-DG(16:1(11Z)/24:1(9Z)) => Cytidine monophosphate + Hydrogen Ion + CL(16:0/16:1(9Z)/16:1(11Z)/24:1(9Z))
PG(16:0/16:1(9Z)) + CDP-DG(16:1(9Z)/16:1(11Z)) => Cytidine monophosphate + Hydrogen Ion + CL(16:0/16:1(9Z)/16:1(9Z)/16:1(11Z))
PG(16:0/16:1(9Z)) + CDP-DG(16:1(9Z)/16:1(9Z)) => Cytidine monophosphate + Hydrogen Ion + CL(16:0/16:1(9Z)/16:1(9Z)/16:1(9Z))
PG(16:0/16:1(9Z)) + CDP-DG(16:1(9Z)/18:0) => Cytidine monophosphate + Hydrogen Ion + CL(16:0/16:1(9Z)/16:1(9Z)/18:0)
PG(16:0/16:1(9Z)) + CDP-DG(16:1(9Z)/18:1(11Z)) => Cytidine monophosphate + Hydrogen Ion + CL(16:0/16:1(9Z)/16:1(9Z)/18:1(11Z))
PG(16:0/16:1(9Z)) + CDP-DG(16:1(9Z)/18:1(9Z)) => Cytidine monophosphate + Hydrogen Ion + CL(16:0/16:1(9Z)/16:1(9Z)/18:1(9Z))
PG(16:0/16:1(9Z)) + CDP-DG(16:1(9Z)/20:0) => Cytidine monophosphate + Hydrogen Ion + CL(16:0/16:1(9Z)/16:1(9Z)/20:0)
PG(16:0/16:1(9Z)) + CDP-DG(16:1(9Z)/20:1(11Z)) => Cytidine monophosphate + Hydrogen Ion + CL(16:0/16:1(9Z)/16:1(9Z)/20:1(11Z))
PG(16:0/16:1(9Z)) + CDP-DG(16:1(9Z)/20:1(13Z)) => Cytidine monophosphate + Hydrogen Ion + CL(16:0/16:1(9Z)/16:1(9Z)/20:1(13Z))
PG(16:0/16:1(9Z)) + CDP-DG(16:1(9Z)/22:0) => Cytidine monophosphate + Hydrogen Ion + CL(16:0/16:1(9Z)/16:1(9Z)/22:0)
PG(16:0/16:1(9Z)) + CDP-DG(16:0/16:0) => Cytidine monophosphate + Hydrogen Ion + CL(16:0/16:1(9Z)/16:1(9Z)/22:1(11Z))
PG(16:0/16:1(9Z)) + CDP-DG(16:1(9Z)/22:1(9Z)) => Cytidine monophosphate + Hydrogen Ion + CL(16:0/16:1(9Z)/16:1(9Z)/22:1(9Z))
PG(16:0/16:1(9Z)) + CDP-DG(16:1(9Z)/24:0) => Cytidine monophosphate + Hydrogen Ion + CL(16:0/16:1(9Z)/16:1(9Z)/24:0)
PG(16:0/16:1(9Z)) + CDP-DG(16:1(9Z)/24:1(11Z)) => Cytidine monophosphate + Hydrogen Ion + CL(16:0/16:1(9Z)/16:1(9Z)/24:1(11Z))
PG(16:0/16:1(9Z)) + CDP-DG(16:1(9Z)/24:1(9Z)) => Cytidine monophosphate + Hydrogen Ion + CL(16:0/16:1(9Z)/16:1(9Z)/24:1(9Z))
PG(16:0/16:1(9Z)) + CDP-DG(18:0/18:0) => Cytidine monophosphate + Hydrogen Ion + CL(16:0/16:1(9Z)/18:0/18:0)
PG(16:0/16:1(9Z)) + CDP-DG(18:0/18:1(11Z)) => Cytidine monophosphate + Hydrogen Ion + CL(16:0/16:1(9Z)/18:0/18:1(11Z))
PG(16:0/16:1(9Z)) + CDP-DG(18:0/18:1(9Z)) => Cytidine monophosphate + Hydrogen Ion + CL(16:0/16:1(9Z)/18:0/18:1(9Z))
PG(16:0/16:1(9Z)) + CDP-DG(18:0/20:0) => Cytidine monophosphate + Hydrogen Ion + CL(16:0/16:1(9Z)/18:0/20:0)
PG(16:0/16:1(9Z)) + CDP-DG(18:0/20:1(11Z)) => Cytidine monophosphate + Hydrogen Ion + CL(16:0/16:1(9Z)/18:0/20:1(11Z))
PG(16:0/16:1(9Z)) + CDP-DG(18:0/20:1(13Z)) => Cytidine monophosphate + Hydrogen Ion + CL(16:0/16:1(9Z)/18:0/20:1(13Z))
PG(16:0/16:1(9Z)) + CDP-DG(18:0/22:0) => Cytidine monophosphate + Hydrogen Ion + CL(16:0/16:1(9Z)/18:0/22:0)
PG(16:0/16:1(9Z)) + CDP-DG(16:0/16:0) => Cytidine monophosphate + Hydrogen Ion + CL(16:0/16:1(9Z)/18:0/22:1(11Z))
PG(16:0/16:1(9Z)) + CDP-DG(18:0/22:1(9Z)) => Cytidine monophosphate + Hydrogen Ion + CL(16:0/16:1(9Z)/18:0/22:1(9Z))
PG(16:0/16:1(9Z)) + CDP-DG(18:1(11Z)/18:1(11Z)) => Cytidine monophosphate + Hydrogen Ion + CL(16:0/16:1(9Z)/18:1(11Z)/18:1(11Z))
PG(16:0/16:1(9Z)) + CDP-DG(18:1(11Z)/18:1(9Z)) => Cytidine monophosphate + Hydrogen Ion + CL(16:0/16:1(9Z)/18:1(11Z)/18:1(9Z))
PG(16:0/16:1(9Z)) + CDP-DG(18:1(11Z)/20:0) => Cytidine monophosphate + Hydrogen Ion + CL(16:0/16:1(9Z)/18:1(11Z)/20:0)
PG(16:0/16:1(9Z)) + CDP-DG(18:1(11Z)/20:1(11Z)) => Cytidine monophosphate + Hydrogen Ion + CL(16:0/16:1(9Z)/18:1(11Z)/20:1(11Z))
PG(16:0/16:1(9Z)) + CDP-DG(18:1(11Z)/20:1(13Z)) => Cytidine monophosphate + Hydrogen Ion + CL(16:0/16:1(9Z)/18:1(11Z)/20:1(13Z))
PG(16:0/16:1(9Z)) + CDP-DG(18:1(11Z)/22:0) => Cytidine monophosphate + Hydrogen Ion + CL(16:0/16:1(9Z)/18:1(11Z)/22:0)
PG(16:0/16:1(9Z)) + CDP-DG(16:0/16:0) => Cytidine monophosphate + Hydrogen Ion + CL(16:0/16:1(9Z)/18:1(11Z)/22:1(11Z))
PG(16:0/16:1(9Z)) + CDP-DG(18:1(11Z)/22:1(9Z)) => Cytidine monophosphate + Hydrogen Ion + CL(16:0/16:1(9Z)/18:1(11Z)/22:1(9Z))
PG(16:0/16:1(9Z)) + CDP-DG(18:1(9Z)/18:1(11Z)) => Cytidine monophosphate + Hydrogen Ion + CL(16:0/16:1(9Z)/18:1(9Z)/18:1(11Z))
PG(16:0/16:1(9Z)) + CDP-DG(18:1(9Z)/18:1(9Z)) => Cytidine monophosphate + Hydrogen Ion + CL(16:0/16:1(9Z)/18:1(9Z)/18:1(9Z))
PG(16:0/16:1(9Z)) + CDP-DG(18:1(9Z)/20:0) => Cytidine monophosphate + Hydrogen Ion + CL(16:0/16:1(9Z)/18:1(9Z)/20:0)
PG(16:0/16:1(9Z)) + CDP-DG(18:1(9Z)/20:1(11Z)) => Cytidine monophosphate + Hydrogen Ion + CL(16:0/16:1(9Z)/18:1(9Z)/20:1(11Z))
PG(16:0/16:1(9Z)) + CDP-DG(18:1(9Z)/20:1(13Z)) => Cytidine monophosphate + Hydrogen Ion + CL(16:0/16:1(9Z)/18:1(9Z)/20:1(13Z))
PG(16:0/16:1(9Z)) + CDP-DG(18:1(9Z)/22:0) => Cytidine monophosphate + Hydrogen Ion + CL(16:0/16:1(9Z)/18:1(9Z)/22:0)
PG(16:0/16:1(9Z)) + CDP-DG(16:0/16:0) => Cytidine monophosphate + Hydrogen Ion + CL(16:0/16:1(9Z)/18:1(9Z)/22:1(11Z))
PG(16:0/16:1(9Z)) + CDP-DG(18:1(9Z)/22:1(9Z)) => Cytidine monophosphate + Hydrogen Ion + CL(16:0/16:1(9Z)/18:1(9Z)/22:1(9Z))
PG(16:0/16:1(9Z)) + CDP-DG(20:0/20:0) => Cytidine monophosphate + Hydrogen Ion + CL(16:0/16:1(9Z)/20:0/20:0)
PG(16:0/16:1(9Z)) + CDP-DG(20:0/20:1(11Z)) => Cytidine monophosphate + Hydrogen Ion + CL(16:0/16:1(9Z)/20:0/20:1(11Z))
PG(16:0/16:1(9Z)) + CDP-DG(20:0/20:1(13Z)) => Cytidine monophosphate + Hydrogen Ion + CL(16:0/16:1(9Z)/20:0/20:1(13Z))
PG(16:0/16:1(9Z)) + CDP-DG(20:1(11Z)/20:1(11Z)) => Cytidine monophosphate + Hydrogen Ion + CL(16:0/16:1(9Z)/20:1(11Z)/20:1(11Z))
PG(16:0/16:1(9Z)) + CDP-DG(20:1(11Z)/20:1(13Z)) => Cytidine monophosphate + Hydrogen Ion + CL(16:0/16:1(9Z)/20:1(11Z)/20:1(13Z))
PG(16:0/16:1(9Z)) + CDP-DG(20:1(13Z)/20:1(11Z)) => Cytidine monophosphate + Hydrogen Ion + CL(16:0/16:1(9Z)/20:1(13Z)/20:1(11Z))
PG(16:0/16:1(9Z)) + CDP-DG(20:1(13Z)/20:1(13Z)) => Cytidine monophosphate + Hydrogen Ion + CL(16:0/16:1(9Z)/20:1(13Z)/20:1(13Z))
PG(16:0/18:0) + CDP-DG(16:0/18:0) => Cytidine monophosphate + Hydrogen Ion + CL(16:0/18:0/16:0/18:0)
PG(16:0/18:0) + CDP-DG(18:0/18:0) => Cytidine monophosphate + Hydrogen Ion + CL(16:0/18:0/18:0/18:0)
PG(16:0/18:0) + CDP-DG(18:0/18:1(11Z)) => Cytidine monophosphate + Hydrogen Ion + CL(16:0/18:0/18:0/18:1(11Z))
PG(16:0/18:0) + CDP-DG(18:0/18:1(9Z)) => Cytidine monophosphate + Hydrogen Ion + CL(16:0/18:0/18:0/18:1(9Z))
PG(16:0/18:0) + CDP-DG(18:0/20:0) => Cytidine monophosphate + Hydrogen Ion + CL(16:0/18:0/18:0/20:0)
PG(16:0/18:0) + CDP-DG(18:0/20:1(11Z)) => Cytidine monophosphate + Hydrogen Ion + CL(16:0/18:0/18:0/20:1(11Z))
PG(16:0/18:0) + CDP-DG(18:0/20:1(13Z)) => Cytidine monophosphate + Hydrogen Ion + CL(16:0/18:0/18:0/20:1(13Z))
PG(16:0/18:0) + CDP-DG(18:1(11Z)/18:1(11Z)) => Cytidine monophosphate + Hydrogen Ion + CL(16:0/18:0/18:1(11Z)/18:1(11Z))
PG(16:0/18:0) + CDP-DG(18:1(11Z)/18:1(9Z)) => Cytidine monophosphate + Hydrogen Ion + CL(16:0/18:0/18:1(11Z)/18:1(9Z))
PG(16:0/18:0) + CDP-DG(18:1(11Z)/20:0) => Cytidine monophosphate + Hydrogen Ion + CL(16:0/18:0/18:1(11Z)/20:0)
PG(16:0/18:0) + CDP-DG(18:1(11Z)/20:1(11Z)) => Cytidine monophosphate + Hydrogen Ion + CL(16:0/18:0/18:1(11Z)/20:1(11Z))
PG(16:0/18:0) + CDP-DG(18:1(11Z)/20:1(13Z)) => Cytidine monophosphate + Hydrogen Ion + CL(16:0/18:0/18:1(11Z)/20:1(13Z))